Tyrosine metabolism in Klebsiella pneumoniae strain KP7362
Subsystem of iYL1228 strain model KP7362, a genome-scale metabolic model of Klebsiella pneumoniae strain KP7362. It holds 9 reactions and 10 genes.

- 4-Hydroxyphenylacetate + H+ + NADH + O2 -> 3-4-Dihydroxyphenylacetate + H2O + NAD+ in the cytosol. 4 hydroxyphenylacetate 3 monooxygenase nadh (EC 1.14.14.9), encoded by hpaC [KPN_04779] and hpaB [KPN_04780].
- 3-4-Dihydroxyphenylacetate + O2 -> 2-Hydroxy-5-carboxymethylmuconate-Semialdehyde + H+ in the cytosol. 3 4 dihydroxyphenylacetate 2 3 dioxygenase (EC 1.13.11.15), encoded by hpaD [KPN_04786].
- 2-Hydroxy-5-carboxymethylmuconate-Semialdehyde + H2O + NAD+ -> 5-Carboxymethyl-2-hydroxymuconate + 2 H+ + NADH in the cytosol. 4 carboxy 2 hydroxymuconate 6 semialdehyde dehydrogenase (EC 1.1.1.312, 1.2.1.60), encoded by hpaE [KPN_04787].
- 5-Carboxymethyl-2-hydroxymuconate <-> 5-Carboxy-2-oxohept-3-enedioate in the cytosol. 5 carboxymethyl 2 hydroxymuconate delta isomerase (EC 5.3.3.10), encoded by hpaF [KPN_04785].
- 5-Carboxy-2-oxohept-3-enedioate + H+ -> 2-Hydroxyhepta-2-4-dienedioate + CO2 in the cytosol. 5 carboxy 2 oxohept 3 enedioate decarboxylation, encoded by hpaG [KPN_04789].
- 2-Hydroxyhepta-2-4-dienedioate <-> 2-Oxohept-3-ene-1,7-dioate in the cytosol. 2-hydroxyhepta-2,4-diene-1,7-dioate isomerase, encoded by hpaG [KPN_04788].
- 2-Oxohept-3-ene-1,7-dioate + H2O -> 2,4-Dihydroxyhept-2-enedioate in the cytosol. 2-oxo-hept-3-ene-1,7-dioate hydratase (EC 4.2.1.-), encoded by hpaH [KPN_04784].
- 2,4-Dihydroxyhept-2-enedioate -> Pyruvate + Succinic semialdehyde in the cytosol. 2,4-dihydroxyhept-2-ene-1,7-dioic acid aldolase (EC 4.1.2, 4.1.2.52), encoded by hpaI [KPN_04783].
- H2O + NAD+ + Succinic semialdehyde -> 2 H+ + NADH + Succinate in the cytosol. Succinate-semialdehyde dehydrogenase (NAD) (EC 1.2.1.16, 1.2.1.24), encoded by gabD [KPN_00256] or KPN_04772.